Purine and Pyrimidine Biosynthesis in Escherichia coli str. K-12 substr. MG1655
Subsystem of EX_rib__D_e8.33-EX_cytd_e15.0Context_Model (extrevaro/e-merlin), a genome-scale metabolic model of Escherichia coli str. K-12 substr. MG1655. It holds 8 reactions and 7 genes.
The model file names no subsystems; reactions are grouped by the subsystem or pathway that their identifiers have in BiGG, VMH, KEGG or MetaCyc, so a group may be only a fragment of its pathway.

1. Phosphoribosylaminoimidazolecarboxamide formyltransferase, EC 2.1.2.3
   10-Formyltetrahydrofolate + 5-Amino-1-(5-Phospho-D-ribosyl)imidazole-4-carboxamide <-> 5-Formamido-1-(5-phospho-D-ribosyl)imidazole-4-carboxamide + 5,6,7,8-Tetrahydrofolate  (cytosol)
   Genes: purH [b4006]

2. IMP cyclohydrolase, EC 2.1.2.3, 3.5.4.10
   H2O + IMP C10H11N4O8P <-> 5-Formamido-1-(5-phospho-D-ribosyl)imidazole-4-carboxamide  (cytosol)
   Genes: purH [b4006]

3. Phosphoribosylglycinamide formyltransferase, EC 2.1.2.2
   10-Formyltetrahydrofolate + N1-(5-Phospho-D-ribosyl)glycinamide <-> N2-Formyl-N1-(5-phospho-D-ribosyl)glycinamide + H+ + 5,6,7,8-Tetrahydrofolate  (cytosol)
   Genes: purN [b2500]

4. Phosphoribosylformylglycinamidine synthase, EC 6.3.5.3
   ATP C10H12N5O13P3 + N2-Formyl-N1-(5-phospho-D-ribosyl)glycinamide + L-Glutamine + H2O -> ADP C10H12N5O10P2 + 2-(Formamido)-N1-(5-phospho-D-ribosyl)acetamidine + L-Glutamate + H+ + Phosphate  (cytosol)
   Genes: purL [b2557]

5. Phosphoribosylaminoimidazole synthase, EC 6.3.3.1
   ATP C10H12N5O13P3 + 2-(Formamido)-N1-(5-phospho-D-ribosyl)acetamidine -> ADP C10H12N5O10P2 + 5-amino-1-(5-phospho-D-ribosyl)imidazole + 2 H+ + Phosphate  (cytosol)
   Genes: purM [b2499]

6. Glutamine phosphoribosyldiphosphate amidotransferase, EC 2.4.2.14
   L-Glutamine + H2O + 5-Phospho-alpha-D-ribose 1-diphosphate -> L-Glutamate + Diphosphate + 5-Phospho-beta-D-ribosylamine  (cytosol)
   Genes: purF [b2312]

7. Phosphoribosylglycinamide synthase, EC 6.3.4.13
   ATP C10H12N5O13P3 + Glycine + 5-Phospho-beta-D-ribosylamine <-> ADP C10H12N5O10P2 + N1-(5-Phospho-D-ribosyl)glycinamide + H+ + Phosphate  (cytosol)
   Genes: purD [b4005]

8. GMP synthase, EC 6.3.5.2
   ATP C10H12N5O13P3 + L-Glutamine + H2O + Xanthosine 5'-phosphate -> AMP C10H12N5O7P + L-Glutamate + GMP C10H12N5O8P + 2 H+ + Diphosphate  (cytosol)
   Genes: guaA [b2507]

Genes: purH, purF, purN, guaA, purD, purM, purL